449673.7 (emmamglass/ProbioticsAndWomensHealth), a genome-scale metabolic model of Bacteroides stercoris ATCC 43183: subsystems with one or two reactions
The model file names no subsystems; reactions are grouped by the subsystem or pathway that their identifiers have in BiGG, VMH, KEGG or MetaCyc, so a group may be only a fragment of its pathway.
The model names genes by KEGG entries, such as bbd:Belba_2128. These are probably homologs, not this organism's own genes.

N-Glycan biosynthesis
1. GDPmannose:dolichyl-phosphate O-beta-D-mannosyltransferase, EC 2.4.1.83
   GDP-mannose + Dolichyl phosphate + H+ <=> Dolichyl phosphate D-mannose + GDP  (cytosol)
   Genes: bbd:Belba_2128 or mlu:Mlut_12000 or ndv:NDEV_0447 or bun:Bun01g_21330 or sphe:GFH32_07220

Penicillin and cephalosporin biosynthesis
1. Cephalosporin-C acetylhdrolase, EC 3.1.1.41
   Cephalosporin C + H2O <=> Deacetylcephalosporin C + Acetate + H+  (cytosol)
   Genes: evi:Echvi_1642 or bacw:QR42_01840

Phenylpropanoid biosynthesis
1. Beta-D-Glucosyl-2-Coumarinate Glucohydrolase, EC 3.2.1.21
   beta-D-Glucosyl-2-coumarinate + H2O <=> beta-D-Glucose + 2-Coumarinate  (cytosol)
   Genes: bis:DXK01_002960 or fnk:E1750_16920 or bun:Bun01g_04130 or bun:Bun01g_36040 or bvs:BARVI_10635 or bun:Bun01g_16400
2. S-Adenosyl-L-Methionine:Caffeoyl-Coa 3-O-Methyltransferase, EC 2.1.1.104
   5-Hydroxyferuloyl-CoA + S-Adenosyl-L-methionine <=> Sinapoyl-CoA + S-Adenosyl-homocysteine + H+  (cytosol)
   Genes: bis:DXK01_006405

pyruvate fermentation to acetate and lactate I
1. Pyruvate Dehydrogenase, EC 1.2.1.-, 1.2.1.M10, 1.2.4.1
   NAD + CoA + Pyruvate <=> NADH + CO2 + Acetyl-CoA  (cytosol)
   Genes: mds:MDIS_03105 or bhl:Bache_0734

superpathway of cytosolic glycolysis (plants), pyruvate dehydrogenase and TCA cycle
1. 2-Oxoglutarate dehydrogenase complex, EC 1.2.1.M9, 1.2.4.2, 1.8.1.4
   NAD + CoA + 2-Oxoglutarate <=> NADH + CO2 + Succinyl-CoA  (cytosol)
   Genes: mds:MDIS_03105 or bhl:Bache_0734

superpathway of seleno-compound metabolism
1. O3-Acetyl-L-serine acetate-lyase (adding hydrogen sulfide), EC 2.5.1.47
   Selenide + O-Acetyl-L-serine <=> Selenocysteine + Acetate  (cytosol)
   Genes: bun:Bun01g_06590 or pfla:Pflav_073950 or bun:Bun01g_17830

Biosynthesis of type II polyketide products
1. R09354
   Plicamycin => 4'-keto-mithramycin + 2 H+  (cytosol)
   Genes: ag:CAK50787

Carbon fixation in photosynthetic organisms
1. Transketolase, Putative, EC 2.2.1.1
   D-fructose-6-phosphate + Glyceraldehyde3-phosphate <=> D-Xylulose5-phosphate + D-Erythrose4-phosphate  (cytosol)
   Genes: bis:DXK01_019385
2. Sedoheptulose 1,7-Bisphosphate D-Glyceraldehyde-3-Phosphate-Lyase, EC 4.1.2.-, 4.1.2.13
   D-Erythrose4-phosphate + Glycerone-phosphate <=> Sedoheptulose 1,7-bisphosphate  (cytosol)
   Genes: bun:Bun01g_20850 or bdo:EL88_02840

enterobacterial common antigen biosynthesis
1. Udp-N-Acetyl-D-Glucosamine:Undecaprenyl-Phosphate N-Acetyl-D-Glucosamine Phosphotransferase, EC 2.7.8.33
   UDP-N-acetylglucosamine + Undecaprenylphosphate <=> Undecaprenyl diphospho N-acetyl-glucosamine + UMP  (cytosol)
   Genes: dti:Desti_2538 or ffa:FFWV33_16615 or parc:CI960_03185 or gur:Gura_3046 or bcel:BcellWH2_01416

Polyketide sugar unit biosynthesis
1. Dtdp-3-Amino-3,4,6-Trideoxy-D-Glucose:2-Oxoglutarate Aminotransferase, EC 2.6.1.-
   dTDP-3-oxo-4,6-dideoxy-D-glucose + L-Glutamate <=> dTDP-3-amino-3,4,6-trideoxy-D-glucose + 2-Oxoglutarate  (cytosol)
   Genes: plat:C6W10_35925

Kdo transfer to lipid IVA III (Chlamydia)
1. Cmp-3-Deoxy-D-Manno-Oct-2-Ulosonate:(Kdo)2-Lipid Iva 3-Deoxy-D-Manno-Oct-2-Ulosonate Transferase [(2->8) Glycosidic Bond-Forming], EC 2.4.99.14
   CMP-KDO + kdo2-lipid iva <=> Kdo3-lipid IVA + CMP + H+  (cytosol)
   Genes: bun:Bun01g_11180

Biosynthesis of ansamycins
1. 1-deoxy-1-imino-D-erythrose 4-phosphate synthase, EC 2.2.1.1
   ribose-5-phosphate + Aminofructose 6-phosphate <=> Iminoerythrose 4-phosphate + Sedoheptulose7-phosphate  (cytosol)
   Genes: bis:DXK01_019385

Glycosphingolipid biosynthesis - ganglio series
1. N-Acetyl-D-galactosaminyl-(N-acetylneuraminyl)-D-galactosyl-D- glucosylceramide N-acetylhexosaminohydrolase, EC 3.2.1.52
   GM2 + H2O <=> N-Acetyl-beta-D-galactosamine + GM3  (cytosol)
   Genes: bdo:EL88_22060 or fcr:HYN56_03295 or bcel:BcellWH2_03463 or bcel:BcellWH2_02122 or pfus:ADJ77_04110 or bcac:CGC64_06040 or bis:DXK01_003120 or alus:STSP2_00164 or gdj:Gdia_1396 or bun:Bun01g_36790 or bun:Bun01g_00670 or boa:Bovatus_03418

Sulfur metabolism
1. 3'-Phospho-5'-Adenylyl Sulfate 3'-Phosphohydrolase, EC 3.1.3.7
   3-phosphoadenylylsulfate + H2O => APS + Phosphate  (cytosol)
   Genes: bhl:Bache_0043 or bis:DXK01_019185
2. L-Homocysteine Hydrogen-Sulfide-Lyase (Deaminating; 2-Oxobutanoate-Forming), EC 4.4.1.2
   H2O + Homocysteine => NH3 + H+ + 2-Oxobutyrate + H2S  (cytosol)

lactose degradation II
1. 3-Ketolactose Hydrolase, EC 3.2.1.23
   3-Ketolactose + H2O <=> 3-Keto-beta-D-galactose + beta-D-Glucose  (cytosol)
   Genes: mum:FCL38_10390 or bun:Bun01g_00360 or psn:Pedsa_3402 or bun:Bun01g_19170 or alus:STSP2_02529 or fmg:HYN48_03960 or bhf:C3V43_03980 or bcel:BcellWH2_02350 or bfr:BF3244 or lrs:PX52LOC_03356

dTDP-3-acetamido-alpha-D-fucose biosynthesis
1. acetyl-CoA:dTDP-3-amino-3,6-dideoxy-alpha-D-galactopyranose 3-N-acetyltransferase, EC 2.3.1.197
   dTDP-3-amino-3,6-dideoxy-alpha-D-galactopyranose + Acetyl-CoA => dTDP-3-N-acetyl-alpha-D-fucosamine + CoA + H+  (cytosol)
   Genes: ag:AAS55721

D-Alanine metabolism
1. ALAR, EC 5.1.1.1
   L-Alanine <=> D-Alanine  (cytosol)
   Genes: aps:CFPG_122
2. ALAALAr, EC 6.3.2.4
   2 D-Alanine + ATP => ADP + Phosphate + H+ + Ala-Ala  (cytosol)
   Genes: hhy:Halhy_2387 or bhf:C3V43_07970

Biosynthesis of unsaturated fatty acids
1. rxn07573, EC 1.1.1.-
   3-Oxostearoyl-CoA + NADPH + H+ <=> 3-Hydroxystearoyl-CoA + NADP  (cytosol)
   Genes: elt:FGE20_07065 or bhl:Bache_1116

Arachidonic acid metabolism
1. Glutathione: 15-HPETE oxidoreductase, EC 1.11.1.9
   15(S)-HPETE + 2 GSH => Oxidized glutathione + 15(S)-HETE + H2O  (cytosol)
   Genes: apm:HIMB5_00006620 or kfv:AS188_04365
2. Glutathione: 5-HPETE oxidoreductase, EC 1.11.1.9
   5(S)-HPETE + 2 GSH => 5-HETE + H2O + Oxidized glutathione  (cytosol)
   Genes: apm:HIMB5_00006620 or kfv:AS188_04365

superpathway of (Kdo)2-lipid A biosynthesis
1. D-Arabinose-5-Phosphate Aldose-Ketose-Isomerase, EC 5.3.1.13
   D-Ribulose5-phosphate <=> D-Arabinose5-phosphate  (cytosol)
   Genes: bhl:Bache_0615

Butirosin and neomycin biosynthesis
1. FMNH2:NAD+ oxidoreductase, EC 1.5.1.-, 1.5.1.29, 1.5.1.39
   FMNH2 + NAD <=> NADH + FMN + H+  (cytosol)
   Genes: psil:PMA3_18105 or fpa:FPR_06350 or mpi:Mpet_2012 or bcel:BcellWH2_01611
2. FMN reductase, EC 1.5.1.-, 1.5.1.29, 1.5.1.38
   NADPH + FMN + H+ <=> NADP + FMNH2  (cytosol)
   Genes: fpa:FPR_06350 or mpi:Mpet_2012 or bcel:BcellWH2_01611

molybdenum cofactor biosynthesis
1. ATP:molybdopterin adenylyltransferase, EC 2.7.7.75
   Molybdopterin + ATP <=> 5'-O-{[({[(5aR,8R,9aR)-2-amino-4-oxo-6-sulfanyl-7-sulfido-3,5,5a,8,9a,10-hexahydro-4H-pyrano[3,2-g]pteridin-8-yl]methoxy}phosphinato)oxy]phosphinato}adenosine + PPi  (cytosol)
   Genes: rpne:NCTC8284_03738
2. Adenylyl-Molybdopterin:Molybdate Molybdate Transferase (Amp-Forming), EC 2.10.1.1
   Molybdate + H+ + 5'-O-{[({[(5aR,8R,9aR)-2-amino-4-oxo-6-sulfanyl-7-sulfido-3,5,5a,8,9a,10-hexahydro-4H-pyrano[3,2-g]pteridin-8-yl]methoxy}phosphinato)oxy]phosphinato}adenosine <=> Mo-molybdopterin + H2O + AMP  (cytosol)
   Genes: aai:AARI_04680

Rapoport-Luebering glycolytic shunt
1. Mipp1, EC 3.1.3.80
   DPG + H2O <=> Phosphate + 2-Phospho-D-glycerate  (cytosol)
   Genes: fmo:C4N19_07540

Limonene and pinene degradation
1. Perillyl-alcohol:NAD+ oxidoreductase, EC 1.1.1.144
   Perillyl alcohol + NAD <=> Perillaldehyde + NADH + H+  (cytosol)
   Genes: ag:AAC25032

cyanate degradation
1. Carbonic acid hydro-lyase, EC 4.2.1.1
   H+ + H2CO3 <=> H2O + CO2  (cytosol)
   Genes: bun:Bun01g_13610 or alg:AQULUS_11450

Lysine degradation
1. L-Lysine 2,3-aminomutase, EC 5.4.3.2
   L-Lysine <=> L-beta-Lysine  (cytosol)
   Genes: bun:Bun01g_19770

Styrene degradation
1. rxn03704, EC 1.13.11.2
   3-Vinylcatechol + O2 => 2-Hydroxy-6-oxoocta-2,4,7-trienoate + H+  (cytosol)
   Genes: sdj:NCTC13534_00262
2. Acrylamidase, EC 3.5.1.4
   Acrylamide + H2O => Acrylate + NH3  (cytosol)
   Genes: lagg:B0E33_10030

Xylene degradation
1. 4-Methylcatechol:oxygen 2,3-oxidoreductase(decyclizing), EC 1.13.11.2
   4-Methylcatechol + O2 => 2-Hydroxy-5-methyl-cis,cis-muconic semialdehyde + H+  (cytosol)
   Genes: sdj:NCTC13534_00262
2. 3-Methylcatechol:oxygen 2,3-oxidoreductase(decyclizing), EC 1.13.11.2
   O2 + 3-Methylcatechol => 2-Hydroxy-6-oxo-hept-2,4-dienoate + H+  (cytosol)
   Genes: sdj:NCTC13534_00262

Tryptophan metabolism
1. L-Tryptophan Indole-Lyase (Deaminating; Pyruvate-Forming), EC 4.1.99.1
   L-Tryptophan + H2O <=> indol + NH3 + Pyruvate  (cytosol)
   Genes: bun:Bun01g_21110
2. Indole Acetamide Hydrolase, EC 3.5.1.4
   Indole-3-acetamide + H2O => Indoleacetate + NH3  (cytosol)
   Genes: lagg:B0E33_10030

Aminobenzoate degradation
1. Acylamide aminohydrolase, EC 3.5.1.4
   Benzamide + H2O => Benzoate + NH3  (cytosol)
   Genes: lagg:B0E33_10030
2. 4-Nitrophenylphosphatase, EC 3.1.3.1, 3.1.3.2, 3.1.3.41
   4-Nitrophenyl phosphate + H2O <=> PNP + Phosphate  (cytosol)
   Genes: bcae:A4V03_00560

Metabolism of xenobiotics by cytochrome P450
1. Trichloroethanol:NAD+ oxidoreductase, EC 1.1.1.1
   Chloral hydrate + NADH + H+ <=> Trichloroethanol + H2O + NAD  (cytosol)
   Genes: bfr:BF1290

Naphthalene degradation
1. Alcohol:Nad+ Oxidoreductase, EC 1.1.1.1
   (2-Naphthyl)methanol + NAD <=> 2-Naphthaldehyde + NADH + H+  (cytosol)
   Genes: bfr:BF1290
2. 1-Hydroxymethylnaphthalene:Nad+ Oxidoreductase, EC 1.1.1.1
   1-Naphthalenemethanol + NAD <=> 1-Naphthaldehyde + NADH + H+  (cytosol)
   Genes: bfr:BF1290

Ascorbate and aldarate metabolism
1. L-Galactose:Nad+ 1-Oxidoreductase, EC 1.1.1.122, 1.1.1.316
   L-Galactose + NAD <=> L-Galactono-1,4-lactone + NADH + H+  (cytosol)
   Genes: ccz:CCALI_02601
2. rxn07486, EC 2.7.1.69
   L-Ascorbate + Protein N-pros-phosphohistidine <=> L-Ascorbate 6-phosphate + Protein histidine  (cytosol)
   Genes: ppy:PPE_03460

beta-alanine biosynthesis II
1. Propionate--Coa Ligase, EC 6.2.1.1, 6.2.1.17
   ATP + CoA + Propionate => PPi + AMP + H+ + Propionyl-CoA  (cytosol)
   Genes: rch:RUM_09930 or bis:DXK01_002185

L-lysine biosynthesis I
1. Dihydrodipicolinic Acid Synthase, EC 4.2.1.52
   Pyruvate + L-Aspartate4-semialdehyde => 2 H2O + H+ + Dihydrodipicolinate  (cytosol)

capsaicin biosynthesis
1. rxn41088_c
   Isobutyryl-CoA + 9 NADPH + 8 H+ + 2 Malonyl-acyl-carrierprotein- <=> (E)-8-methyl-6-nonenoate + 5 H2O + 9 NADP + CoA + 2 ACP  (cytosol)
2. RXN-8926
   3 H2O + H+ + Isobutyryl-CoA + 2 Malonyl-acyl-carrierprotein- <=> 4 O2 + CoA + 2 ACP + (E)-8-methyl-6-nonenoate  (cytosol)

iron reduction and absorption
1. RXN-9458.ce
   2 Fe2+ [extracellular] <=> 2 Fe2+ [cytosol]

L-methionine biosynthesis IV (archaea)
1. rxn41427_c, EC 2.8.1.m
   2 Reduced-ferredoxins + 3 H+ + H2S + L-Aspartate4-semialdehyde <=> 2 Oxidized-ferredoxins + H2O + Homocysteine  (cytosol)

superpathway of phospholipid biosynthesis I (bacteria)
1. Acyl-Coa:Sn-Glycerol-3-Phosphate 1-O-Acyltransferase, EC 2.3.1.15
   Glycerol-3-phosphate + strcoa <=> CoA + 1-octadecanoyl-sn-glycerol 3-phosphate  (cytosol)

1,3-propanediol biosynthesis (engineered)
1. D-glucose transport in via proton symport
   D-Glucose [extracellular] + H+ [extracellular] <=> D-Glucose [cytosol] + H+ [cytosol]

assimilatory sulfate reduction II
1. SULFITE-REDUCTASE-FERREDOXIN-RXN, EC 1.8.7.1
   3 H2O + H2S + 6 Oxidized-ferredoxins <=> 6 H+ + Sulfite + 6 Reduced-ferredoxins  (cytosol)